One subsystem of 59842.0 (lanl/friendlyNets), a genome-scale metabolic model of Paenibacillus chondroitinus: 18 reactions and 19 genes.
The model file names no subsystems; reactions are grouped by the subsystem or pathway that their identifiers have in BiGG, VMH, KEGG or MetaCyc, so a group may be only a fragment of its pathway.

- Shikimate + ATP => 3-phosphoshikimate + ADP + H+ in the cytosol. ATP:shikimate 3-phosphotransferase (EC 2.7.1.71), encoded by WP_127452128.1.
- Phosphoenolpyruvate + 3-phosphoshikimate <=> Phosphate + 5-O--1-Carboxyvinyl-3-phosphoshikimate in the cytosol. Phosphoenolpyruvate:3-phosphoshikimate 5-O-(1-carboxyvinyl)-transferase (EC 2.5.1.19), encoded by WP_127452131.1.
- 5-O--1-Carboxyvinyl-3-phosphoshikimate => Phosphate + Chorismate in the cytosol. 5-O-(1-Carboxyvinyl)-3-phosphoshikimate phosphate-lyase (chorismate-forming) (EC 4.2.3.5), encoded by WP_127451384.1.
- Chorismate + L-Glutamine => Anthranilate + Pyruvate + L-Glutamate + H+ in the cytosol. Chorismate pyruvate-lyase (amino-accepting) (EC 4.1.3.27), encoded by WP_127451390.1 and WP_127457163.1.
- Anthranilate + PRPP => PPi + H+ + N-5-phosphoribosyl-anthranilate in the cytosol. N-(5-Phospho-D-ribosyl)anthranilate:pyrophosphate phosphoribosyl-transferase (EC 2.4.2.18), encoded by WP_127455317.1 or WP_127451392.1.
- N-5-phosphoribosyl-anthranilate <=> 1-(2-carboxyphenylamino)-1-deoxyribulose 5-phosphate in the cytosol. N-(5-Phospho-beta-D-ribosyl)anthranilate ketol-isomerase (EC 5.3.1.24), encoded by WP_246068977.1.
- H+ + 1-(2-carboxyphenylamino)-1-deoxyribulose 5-phosphate => H2O + CO2 + Indoleglycerol phosphate in the cytosol. 1-(2-Carboxyphenylamino)-1-deoxy-D-ribulose-5-phosphate carboxy-lyase(cyclizing) (EC 4.1.1.48), encoded by WP_127451393.1.
- Indoleglycerol phosphate <=> Glyceraldehyde3-phosphate + indol in the cytosol. (1S,2R)-1-C-(indol-3-yl)glycerol 3-phosphate D-glyceraldehyde-3-phosphate-lyase (EC 4.1.2.8, 4.2.1.20), encoded by (WP_127451395.1 or WP_127454017.1) and WP_127451397.1.
- L-Serine + indol => L-Tryptophan + H2O in the cytosol. L-serine hydro-lyase (adding indole; L-tryptophan-forming) (EC 4.2.1.122, 4.2.1.20), encoded by (WP_127451395.1 or WP_127454017.1) and WP_127451397.1.
- Chorismate => Prephenate in the cytosol. Chorismate pyruvatemutase (EC 5.4.99.5), encoded by WP_127451388.1 or WP_127455322.1.
- Prephenate + NAD => p-hydroxyphenylpyruvate + NADH + CO2 in the cytosol. Prephenate:NAD+ oxidoreductase(decarboxylating) (EC 1.3.1.12), encoded by WP_127452131.1 or WP_127451401.1.
- NADP + Prephenate => NADPH + CO2 + p-hydroxyphenylpyruvate in the cytosol. Prephenate:NADP+ oxidoreductase(decarboxylating) (EC 1.3.1.13), encoded by WP_127451401.1.
- H+ + Prephenate => Phenylpyruvate + H2O + CO2 in the cytosol. prephenate hydro-lyase (decarboxylating; phenylpyruvate-forming) (EC 4.2.1.51, 4.2.1.91), encoded by WP_127455322.1.
- NH3 + Chorismate => H2O + Pyruvate + H+ + Anthranilate in the cytosol. chorismate pyruvate-lyase (amino-accepting; anthranilate-forming) (EC 4.1.3.27), encoded by WP_127451390.1 and WP_127457163.1.
- NADP + Shikimate <=> 3-Dehydroshikimate + NADPH + H+ in the cytosol. Shikimate:NADP+ 3-oxidoreductase (EC 1.1.1.25, 1.1.1.282), encoded by WP_127449923.1.
- H2O + Phosphoenolpyruvate + D-Erythrose4-phosphate => Phosphate + DAHP in the cytosol. Phosphoenolpyruvate:D-erythrose-4-phosphate C-(1-carboxyvinyl)transferase (phosphate hydrolysing, 2-carboxy-2-oxoethyl-forming) (EC 2.5.1.54, 4.1.2.15), encoded by WP_127457792.1.
- DAHP => 5-Dehydroquinate + Phosphate in the cytosol. 2-Dehydro-3-deoxy-D-arabino-heptonate 7-phosphate phosphate-lyase (cyclyzing) (EC 4.2.3.4), encoded by WP_127451386.1.
- 5-Dehydroquinate => H2O + 3-Dehydroshikimate in the cytosol. 3-Dehydroquinate hydro-lyase (EC 4.2.1.10), encoded by WP_127449615.1.

Subsystem: Phenylalanine, tyrosine and tryptophan biosynthesis